One subsystem of Hyphomicrobium-nitrativorans (paromita98/RECONSTRUCTION-OF-GENOME-SCALE-METABOLIC-MODEL), a genome-scale metabolic model of Hyphomicrobium nitrativorans: 15 reactions and 4 genes.

reaction | equation | compartment | EC | gene rule | PMID
Phenyllactate:NAD+ oxidoreductase | NAD + PLCT <-> H+ + NADH + Phenylpyruvate | cytosol | 1.1.1.110, 1.1.1.222 | - | -
L-Phenylalanine:2-oxoglutarate aminotransferase | 2-Oxoglutarate + L-Phenylalanine <-> L-Glutamate + Phenylpyruvate | cytosol | 2.6.1.1, 2.6.1.57, 2.6.1.27 | NC_022997_1_1834355_1835497 or NC_022997_1_1912872_1914077 | -
L-Tyrosine:2-oxoglutarate aminotransferase | 2-Oxoglutarate + L-Tyrosine <-> L-Glutamate + p-hydroxyphenylpyruvate | cytosol | 2.6.1.1 | NC_022997_1_1834355_1835497 or NC_022997_1_1912872_1914077 | -
2-keto-4-methylthiobutyrate transamination | L-Glutamate + 4-methylthio 2-oxobutyrate <-> 2-Oxoglutarate + L-Methionine | cytosol | 2.6.1.57 | NC_022997_1_1834355_1835497 | -
L-Hyoscyamine,2-oxoglytarate:oxygen oxidoreductase ((6S)-hydroxylating) | O2 + 2-Oxoglutarate + Daturine -> CO2 + Succinate + (6S)-Hydroxyhyoscyamine | cytosol | 1.14.11.11 | NC_022997_1_894771_895445 | -
L-Hyoscyamine,2-oxoglytarate:oxygen oxidoreductase ((6S)-hydroxylating) | O2 + 2-Oxoglutarate + Daturine -> CO2 + Succinate + Anisodamine | cytosol | 1.14.11.11 | NC_022997_1_894771_895445 | -
4-hydroxyphenyllactate:NAD+ oxidoreductase | NAD + HPL <-> H+ + NADH + p-hydroxyphenylpyruvate | cytosol | 1.1.1.110, 1.1.1.222 | - | -
(R)-3-(4-hydroxyphenyl)lactate:NAD+ 2-oxidoreductase | NAD + (R)-3-(4-Hydroxyphenyl)lactate <-> H+ + NADH + p-hydroxyphenylpyruvate | cytosol | 1.1.1.110, 1.1.1.222 | - | -
4-Hydroxyphenyllactate:NADP+ oxidoreductase | NADP + HPL <-> H+ + NADPH + p-hydroxyphenylpyruvate | cytosol | 1.1.1.110, 1.1.1.222 | - | -
(R)-3-(4-hydroxyphenyl)lactate:NADP+ 2-oxidoreductase | NADP + (R)-3-(4-Hydroxyphenyl)lactate <-> H+ + NADPH + p-hydroxyphenylpyruvate | cytosol | 1.1.1.110, 1.1.1.222 | - | -
Phenyllactate:NADP+ oxidoreductase | NADP + PLCT <-> H+ + NADPH + Phenylpyruvate | cytosol | 1.1.1.110, 1.1.1.222 | - | -
L-arogenate:2-oxoglutarate aminotransferase | Oxaloacetate + Pretyrosine <-> L-Aspartate + Prephenate | cytosol | 2.6.1.78 | NC_022997_1_1834355_1835497 or NC_022997_1_1912872_1914077 | -
Indolelactate:NAD+ oxidoreductase | NAD + Indolelactate <-> H+ + NADH + Indolepyruvate | cytosol | 1.1.1.110, 1.1.1.222 | - | -
pseudotropine:NADP+ 3-oxidoreductase | NADP + Tropine <-> H+ + NADPH + Tropinone | cytosol | 1.1.1.206 | NC_022997_1_2796566_2796030 | -
pseudotropine:NADP+ 3-oxidoreductase | H+ + NADPH + Tropinone <-> NADP + Pseudotropine | cytosol | 1.1.1.206 | NC_022997_1_2796566_2796030 | -

Subsystem: tropane alkaloids biosynthesis